Phenylalanine metabolism in Ochrobactrum anthropi ATCC 49188
Subsystem of AGORA2 Ochrobactrum anthropi ATCC 49188, a genome-scale metabolic model of Ochrobactrum anthropi ATCC 49188, version 2.01. It holds 13 reactions and 19 genes.
Reactions are grouped by the subsystem they have in other AGORA2 strains.

- 2-Dehydro-3-deoxy-D-arabino-heptonate 7-phosphate -> 3-Dehydroquinate + phosphate in the cytoplasm. 3-dehydroquinate synthase (EC 4.2.3.4), encoded by g.1468.peg.4278. MetaNetX MNXR1594.
- 3-Dehydroquinate -> 3-Dehydroshikimate + H2O in the cytoplasm. 3-dehydroquinate dehydratase, irreversible (EC 4.2.1.10), encoded by g.1468.peg.1611. MetaNetX MNXR55233.
- 3-Dehydroshikimate + H+ + NADPH <-> NADP+ + Shikimate in the cytoplasm. shikimate dehydrogenase (EC 1.1.1.25), encoded by g.1468.peg.4915 or g.1468.peg.4688. MetaNetX MNXR55917.
- ATP + Shikimate -> ADP + H+ + Shikimate 5-phosphate in the cytoplasm. shikimate kinase (EC 2.7.1.71), encoded by 439375.7.951_1.peg. MetaNetX MNXR4842.
- Phosphoenolpyruvate + Shikimate 5-phosphate <-> 5-O-(1-Carboxyvinyl)-3-phosphoshikimate + phosphate in the cytoplasm. 3-phosphoshikimate 1-carboxyvinyltransferase (EC 2.5.1.19), encoded by 439375.7.32_6.peg. MetaNetX MNXR4464.
- 5-O-(1-Carboxyvinyl)-3-phosphoshikimate -> chorismate + phosphate in the cytoplasm. chorismate synthase (EC 4.2.3.5), encoded by 439375.7.576.peg. MetaNetX MNXR1160.
- chorismate -> Prephenate in the cytoplasm. chorismate mutase (EC 5.4.99.5), encoded by 439375.7.1127_10.peg. MetaNetX MNXR1159.
- L-Arogenate + Oxaloacetate <-> L-aspartate + Prephenate in the cytoplasm. L-arogenate:2-oxoglutarate aminotransferase (EC 2.6.1.57), encoded by 439375.7.1041_17_20.peg or 439375.7.1041_17_20.peg or 439375.7.1763_21.peg or 439375.7.2016_21.peg or 439375.7.2792_17_20.peg or 439375.7.2792_17_20.peg or 439375.7.4201_21.peg or 439375.7.437_21.peg or 439375.7.816_21.peg. MetaNetX MNXR8691.
- H+ + Prephenate -> CO2 + H2O + keto-phenylpyruvate in the cytoplasm. prephenate dehydratase (EC 4.2.1.51), encoded by 439375.7.18_13.peg. MetaNetX MNXR4404.
- 2-Oxoglutarate + L-phenylalanine <-> L-glutamate + keto-phenylpyruvate in the cytoplasm. Phenylalanine Transaminase (EC 2.6.1.1, 2.6.1.42, 2.6.1.5, 2.6.1.57, 2.6.1.58, 2.6.1.9), encoded by 439375.7.1041_17_20.peg or 439375.7.1041_17_20.peg or 439375.7.1763_21.peg or 439375.7.2016_21.peg or 439375.7.2792_17_20.peg or 439375.7.2792_17_20.peg or 439375.7.4201_21.peg or 439375.7.437_21.peg or 439375.7.816_21.peg. Rhea 25155; KEGG R00694; MetaNetX MNXR102631.
- O2 + keto-phenylpyruvate -> 2-Hydroxyphenylacetate + CO2 in the cytoplasm. Phenylpyruvate:Oxygen Oxidoreductase (Hydroxylating, Decarboxylating) (EC 1.13.11.27), encoded by g.1468.peg.4979 or g.1468.peg.4979. Rhea 31110; KEGG R01372; MetaNetX MNXR103126.
- H2O + 2-Hydroxy-6-oxonona-2,4-diene-1,9-dioate -> H+ + 2-Oxopent-4-enoate + Succinate in the cytoplasm. 2-hydroxy-6-ketonona-2,4-dienedioic acid hydrolase (EC 3.7.1.-), encoded by g.1468.peg.1530 or g.1468.peg.1301. MetaNetX MNXR71753.
- H2O + 2-hydroxy-6-ketononatrienedioate -> Fumarate + H+ + 2-Oxopent-4-enoate in the cytoplasm. 2-hydroxy-6-ketononotrienedioate hydrolase (EC 3.7.1.14), encoded by g.1468.peg.1530 or g.1468.peg.1301. MetaNetX MNXR79300.

Genes: 439375.7.1127_10.peg, 439375.7.576.peg, g.1468.peg.4278, g.1468.peg.1611, g.1468.peg.1530, g.1468.peg.1301, 439375.7.1041_17_20.peg, 439375.7.1763_21.peg, 439375.7.2016_21.peg, 439375.7.2792_17_20.peg, 439375.7.4201_21.peg, 439375.7.437_21.peg, 439375.7.816_21.peg, 439375.7.18_13.peg, g.1468.peg.4979, 439375.7.32_6.peg, g.1468.peg.4915, g.1468.peg.4688, 439375.7.951_1.peg